Generated from BioCyc Pathway/Genome Database (SystemsBioinformatics/pub-data): PWY-7197, PWY-7184, PWY-7211
Organism: Pseudomonas putida KT2440
3 reactions and 4 genes.

1. ATP:dTMP phosphotransferase, EC 2.7.4.9, 2.7.4.12, 2.7.4.13
   dTMP + ATP => dTDP + ADP  (CCO-CYTOSOL)
   Genes: (PP_3363) or (PP_5296) or (PP_1964)
   Note: BIOCYC: DTMPKI-RXN

2. ATP:nucleoside-diphosphate phosphatransferase, EC 2.7.4.6
   dTDP + ATP => dTTP + ADP  (CCO-CYTOSOL)
   Genes: PP_0849
   Note: BIOCYC: DTDPKIN-RXN

3. ATP:nucleoside-diphosphate phosphatransferase, EC 2.7.4.6
   dCDP + ATP => dCTP + ADP  (CCO-CYTOSOL)
   Genes: PP_0849
   Note: BIOCYC: DCDPKIN-RXN

Genes: PP_3363, PP_5296, PP_1964, PP_0849